Plasmodium vivax Sal-1_GCF_000002415.2.seed (wupeng1998/PEAR): Pyrimidine metabolism
Organism: Plasmodium vivax
23 reactions and 9 genes.
The model file names no subsystems; reactions are grouped by the subsystem or pathway that their identifiers have in BiGG, VMH, KEGG or MetaCyc, so a group may be only a fragment of its pathway.

reaction | equation | compartment | EC | gene rule | PMID
ATP:2'-deoxy-5-hydroxymethylcytidine-5'-diphosphate phosphotransferase | ATP + 2'-Deoxy-5-hydroxymethylcytidine-5'-diphosphate → ADP + 2'-Deoxy-5-hydroxymethylcytidine-5'-triphosphate | cytosol | 2.7.4.6 | XP_001616447.1 | -
hydrogen-carbonate:L-glutamine amido-ligase (ADP-forming, carbamate-phosphorylating) | H2O + 2 ATP + L-Glutamine + H2CO3 → 2 ADP + Phosphate + L-Glutamate + 2 H+ + Carbamoylphosphate | cytosol | 6.3.5.5 | XP_001617011.1 | -
Carbamoyl-phosphate:L-aspartate carbamoyltransferase | L-Aspartate + Carbamoylphosphate → Phosphate + H+ + N-Carbamoyl-L-aspartate | cytosol | 2.1.3.2 | XP_001614226.1 | -
(S)-Dihydroorotate amidohydrolase | H+ + N-Carbamoyl-L-aspartate → H2O + S-Dihydroorotate | cytosol | 3.5.2.3 | - | -
ATP:UDP phosphotransferase | ATP + UDP ⇌ ADP + UTP | cytosol | 2.7.4.6 | XP_001616447.1 | -
UTP:L-glutamine amido-ligase (ADP-forming) | H2O + ATP + L-Glutamine + UTP → ADP + Phosphate + L-Glutamate + CTP + 2 H+ | cytosol | 6.3.4.2 | XP_001616851.1 | -
ATP:CDP phosphotransferase | ATP + CDP ⇌ ADP + CTP | cytosol | 2.7.4.6 | XP_001616447.1 | -
UTP:ammonia ligase(ADP-forming) | ATP + NH3 + UTP → ADP + Phosphate + CTP + 2 H+ | cytosol | 6.3.4.2 | XP_001616851.1 | -
ATP:CMP phosphotransferase | CMP + ATP + H+ → ADP + CDP | cytosol | 2.7.4.14, 2.7.4.25 | - | -
2'-Deoxycytidine diphosphate:oxidized-thioredoxin 2'-oxidoreductase | CDP + trdrd → H2O + dCDP + trdox | cytosol | 1.17.4.1 | XP_001616604.1 or XP_001616894.1 | -
ATP:dCDP phosphotransferase | ATP + dCDP ⇌ ADP + dCTP | cytosol | 2.7.4.6 | XP_001616447.1 | -
NADPH:oxidized-thioredoxin oxidoreductase | NADPH + H+ + trdox → NADP + trdrd | cytosol | 1.6.4.5, 1.8.1.9 | - | -
2'-Deoxyuridine 5'-diphosphate:oxidized-thioredoxin 2'-oxidoreductase | UDP + trdrd → H2O + dUDP + trdox | cytosol | 1.17.4.1 | XP_001616604.1 or XP_001616894.1 | -
ATP:dUDP phosphotransferase | ATP + dUDP ⇌ ADP + dUTP | cytosol | 2.7.4.6 | XP_001616447.1 | -
dUTP nucleotidohydrolase | H2O + dUTP → PPi + 2 H+ + dUMP | cytosol | 3.6.1.19, 3.6.1.23 | XP_001615386.1 | -
ATP:dUMP phosphotransferase | ATP + H+ + dUMP ⇌ ADP + dUDP | cytosol | 2.7.4.4, 2.7.4.9 | XP_001614038.1 | -
5,10-Methylenetetrahydrofolate:dUMP C-methyltransferase | 5-10-Methylenetetrahydrofolate + dUMP → dTMP + Dihydrofolate | cytosol | 2.1.1.45 | XP_001615082.1 | -
ATP:dTMP phosphotransferase | ATP + H+ + dTMP ⇌ ADP + dTDP | cytosol | 2.7.4.12, 2.7.4.13, 2.7.4.9 | XP_001614038.1 | -
ATP:dTDP phosphotransferase | ATP + dTDP ⇌ ADP + TTP | cytosol | 2.7.4.6 | XP_001616447.1 | -
5,10-methylenetetrahydrofolate,NADPH:dUMP C-methyltransferase | 5-10-Methylenetetrahydrofolate + dUMP + FADH2 → FAD + H+ + Tetrahydrofolate + dTMP | cytosol | 2.1.1.148 | - | -
Orotidine-5'-phosphate:diphosphate phospho-alpha-D-ribosyl-transferase | PRPP + Orotate → PPi + H+ + Orotidylic acid | cytosol | 2.4.2.10 | - | -
orotidine-5'-phosphate carboxy-lyase (UMP-forming) | Orotidylic acid + H+ → UMP + CO2 | cytosol | 4.1.1.23 | - | -
ATP:UMP phosphotransferase | ATP + H+ + UMP → ADP + UDP | cytosol | 2.7.4.14, 2.7.4.22, 2.7.4.4 | - | -

Genes: XP_001616447.1, XP_001616851.1, XP_001614226.1, XP_001617011.1, XP_001614038.1, XP_001616604.1, XP_001616894.1, XP_001615386.1, XP_001615082.1